Phosphonate and phosphinate metabolism - Streptomyces sp. MOE7
KEGG pathway stro00440
Organism: Streptomyces sp. MOE7 (Prokaryotes > Bacteria > Actinomycetota > Streptomyces)
Genes are placed on KEGG's reference pathway by orthology. The organism may not use every step.
Class: Metabolism > Metabolism of other amino acids

Natural products containing carbon-phosphorous bonds, so-called C-P compounds, are derivatives of phosphonate and phosphinate with substitution of alkyl group for hydrogen of phosphorus-hydrogen bonds. C-P compounds have been found in many organisms, but only protists and bacteria, mostly Actinobacteria, have biosynthetic capacity. A common reaction in the biosynthetic pathway is C-P bond forming reaction from phosphoenolpyruvate (PEP) to phosphonopyruvate (PnPy) catalyzed by PEP phosphomutase. 2-Aminoethylphosphonate (AEP) is the most abundant C-P compound in the natural world. AEP derivatives include phosphonoprotein, phosphonoglycan, and phosphonolipid. Other known C-P compounds are bioactive substances used in medicine (antibiotics) and agriculture (herbicide) such as fosfomycin, FR-33289, rhizocticin, and bialaphos.

Reactions
  Demethylphosphinothricin => N-Acetyldemethylphosphinothricin. Demethylphosphinothricin + Acetyl-CoA <=> N-Acetyldemethylphosphinothricin + CoA (R08871, EC 2.3.1.183). Catalysed by phosphinothricin acetyltransferase: STRMOE7_01175, STRMOE7_16770, STRMOE7_36645.
  L-Phosphinothricin => N-Acetylphosphinothricin. Acetyl-CoA + L-Phosphinothricin <=> CoA + N-Acetylphosphinothricin (R08938, EC 2.3.1.183). Catalysed by phosphinothricin acetyltransferase: STRMOE7_01175, STRMOE7_16770, STRMOE7_36645.
  N-Monomethyl-2-aminoethylphosphonate => Phosphonoacetaldehyde. N-Monomethyl-2-aminoethylphosphonate + Oxygen + H2O <=> Phosphonoacetaldehyde + Methylamine + Hydrogen peroxide (R13384, EC 1.5.3.27). Catalysed by 2-(methylaminoethyl)phosphonate oxidase: STRMOE7_14825.
  2-Aminoethylphosphonate => Phosphonoacetaldehyde. 2-Aminoethylphosphonate + Oxygen + H2O <=> Phosphonoacetaldehyde + Ammonia + Hydrogen peroxide (R13389, EC 1.5.3.27). Catalysed by 2-(methylaminoethyl)phosphonate oxidase: STRMOE7_14825.

Compounds on the reference map, across all species
Pyruvate; Acetate; Glycine; Formate; Phosphoenolpyruvate; Acetaldehyde; D-Ribose 5-phosphate; D-Ribose 1,5-bisphosphate; Methane; 3-Phosphonopyruvate; Phosphonoacetaldehyde; 2-Aminoethylphosphonate; L-Phosphinothricin; 2-Amino-3-phosphonopropanoate; CMP-2-aminoethylphosphonate; CMP-N-trimethyl-2-aminoethylphosphonate; Diacylglyceryl-2-aminoethylphosphonate; Diacylglyceryl-N-trimethyl-2-aminoethylphosphonate; Lipophosphonoglycan; (2-Amino-1-hydroxyethyl)phosphonate; N-Monomethyl-2-aminoethylphosphonate; N-Dimethyl-2-aminoethylphosphonate; Ceramide 2-aminoethylphosphonate; Phosphonoacetate; Ciliatocholate; 1-Carboxyvinyl carboxyphosphonate; 3-(Hydrohydroxyphosphoryl)pyruvate; 2-Hydroxyethylphosphonate; Hydroxymethylphosphonate; Phosphonoformate; Bialaphos; N-Trimethyl-2-aminoethylphosphonate; Rhizocticin B; 2-Oxo-4-phosphonobutanoate; FR 900098; Formylphosphonate; Rhizocticin A; Phosphonoformyl-CMP; 2-Phosphinomethylmalate; Deamino-alpha-keto-demethylphosphinothricin; N-Acetyldemethylphosphinothricin; N-Acetyldemethylphosphinothricin tripeptide; N-Acetylbialaphos; N-Acetylphosphinothricin; Rhizocticin C; Rhizocticin D; Demethylphosphinothricin; Methylphosphonate; alpha-D-Ribose 1-methylphosphonate 5-triphosphate; alpha-D-Ribose 1-methylphosphonate 5-phosphate; alpha-D-Ribose 1,2-cyclic phosphate 5-phosphate; D-Ribose 2,5-bisphosphate; 3-Phosphinomethylmalate; 2-Acetamidoethylphosphonate; N-Ethylacetamide; (R)-2-(Phosphonomethyl)malate; (1R)-(2-Amino-1-hydroxyethyl)phosphonate

Related pathways
  Glycolysis / Gluconeogenesis; Pentose phosphate pathway; Glycine, serine and threonine metabolism
